# Cardiolipin Biosynthesis CL(i-12:0/14:0/19:0/i-19:0) (SMP0675813)

Organism: Rattus norvegicus
Category: Metabolite Pathway / Metabolic
Propagated by homology from SMP0231023

## Description
Cardiolipin (CL) is an important component of the inner mitochondrial membrane where it constitutes about 20% of the total lipid composition. It is essential for the optimal function of numerous enzymes that are involved in mitochondrial energy metabolism (Wikipedia). Cardiolipin biosynthesis occurs mainly in the mitochondria, but there also exists an alternative synthesis route for CDP-diacylglycerol that takes place in the endoplasmic reticulum. This second route may supplement this pathway. All membrane-localized enzymes are coloured dark green in the image. First, dihydroxyacetone phosphate (or glycerone phosphate) from glycolysis is used by the cytosolic enzyme glycerol-3-phosphate dehydrogenase [NAD(+)] to synthesize sn-glycerol 3-phosphate. Second, the mitochondrial outer membrane enzyme glycerol-3-phosphate acyltransferase esterifies an acyl-group to the sn-1 position of sn-glycerol 3-phosphate to form 1-acyl-sn-glycerol 3-phosphate (lysophosphatidic acid or LPA). Third, the enzyme 1-acyl-sn-glycerol-3-phosphate acyltransferase converts LPA into phosphatidic acid (PA or 1,2-diacyl-sn-glycerol 3-phosphate) by esterifying an acyl-group to the sn-2 position of the glycerol backbone. PA is then transferred to the inner mitochondrial membrane to continue cardiolipin synthesis. Fourth, magnesium-dependent phosphatidate cytidylyltransferase catalyzes the conversion of PA into CDP-diacylglycerol. Fifth, CDP-diacylglycerol--glycerol-3-phosphate 3-phosphatidyltransferase synthesizes phosphatidylglycerophosphate (PGP). Sixth, phosphatidylglycerophosphatase and protein-tyrosine phosphatase dephosphorylates PGP to form phosphatidylglycerol (PG). Last, cardiolipin synthase catalyzes the synthesis of cardiolipin by transferring a phosphatidyl group from a second CDP-diacylglycerol to PG. It requires a divalent metal cation cofactor.

## References
PMID 15057822, PMID 22673903, PMID 15489334, PMID 15632090